Thiamine metabolism - Cardinium endosymbiont of Sogatella furcifera
KEGG pathway cec00730
Organism: Cardinium endosymbiont of Sogatella furcifera (Prokaryotes > Bacteria > Bacteroidota > Cardinium)
Derived from the reference map by orthology, which does not show that the pathway is active here.
Class: Metabolism > Metabolism of cofactors and vitamins

Reactions
- Thiamin diphosphate => Thiamin triphosphate. Thiamin diphosphate + ADP <=> Thiamin triphosphate + AMP (R11319, EC 2.7.4.3). Catalysed by adenylate kinase: CE557_294.
- [Enzyme]-cysteine + L-Cysteine => [Enzyme]-S-sulfanylcysteine. [Enzyme]-cysteine + L-Cysteine <=> [Enzyme]-S-sulfanylcysteine + L-Alanine (R07460, EC 2.8.1.7). Catalysed by cysteine desulfurase: CE557_761.
